Biosynthesis of cofactors - Setaria italica (foxtail millet) (part 1 of 2)
KEGG pathway sita01240
Organism: Setaria italica (foxtail millet) (Eukaryotes > Plants > Monocots > Grass family)
Projected from a reference pathway through KEGG orthologs, so not all of it need apply to this organism.
Class: Pathway map

[Heme biosynthesis, plants and bacteria, glutamate => heme (module M00121, complete in this genome)]
1. L-Glutamate => L-Glutamyl-tRNA(Glu). tRNA(Glu) + L-Glutamate + ATP <=> L-Glutamyl-tRNA(Glu) + Diphosphate + AMP (R05578, EC 6.1.1.17). Catalysed by glutamyl-tRNA synthetase: 101763548, 101767242, 101781558, 101784608.
2. L-Glutamyl-tRNA(Glu) => (S)-4-Amino-5-oxopentanoate. L-Glutamyl-tRNA(Glu) + NADPH + H+ <=> (S)-4-Amino-5-oxopentanoate + tRNA(Glu) + NADP+ (R04109, EC 1.2.1.70). Catalysed by glutamyl-tRNA reductase: 101762832.
3. (S)-4-Amino-5-oxopentanoate => 5-Aminolevulinate. 5-Aminolevulinate <=> (S)-4-Amino-5-oxopentanoate (R02272, EC 5.4.3.8). Catalysed by glutamate-1-semialdehyde 2,1-aminomutase: 101775096.
4. 5-Aminolevulinate => Porphobilinogen. 2 5-Aminolevulinate <=> Porphobilinogen + 2 H2O (R00036, EC 4.2.1.24). Catalysed by porphobilinogen synthase: 101755545.
5. Porphobilinogen => Hydroxymethylbilane. 4 Porphobilinogen + H2O <=> Hydroxymethylbilane + 4 Ammonia (R00084, EC 2.5.1.61). Catalysed by hydroxymethylbilane synthase: 101760178.
6. Hydroxymethylbilane => Uroporphyrinogen III. Hydroxymethylbilane <=> Uroporphyrinogen III + H2O (R03165, EC 4.2.1.75). Catalysed by uroporphyrinogen-III synthase: 101763667, 101783745.
7. Uroporphyrinogen III => Coproporphyrinogen III. Uroporphyrinogen III <=> Coproporphyrinogen III + 4 CO2 (R03197, EC 4.1.1.37). Catalysed by uroporphyrinogen decarboxylase: 101753108, 101782983.
8. Coproporphyrinogen III => Protoporphyrinogen IX. Coproporphyrinogen III + Oxygen <=> Protoporphyrinogen IX + 2 CO2 + 2 H2O (R03220, EC 1.3.3.3). Catalysed by coproporphyrinogen III oxidase: 101768063, 101779110.
9. Protoporphyrinogen IX => Protoporphyrin. Protoporphyrinogen IX + 3 Oxygen <=> Protoporphyrin + 3 Hydrogen peroxide (R03222, EC 1.3.3.4). Catalysed by protoporphyrinogen/coproporphyrinogen III oxidase: 101757191, 101781148.
10. Protoporphyrin => Heme. Protoporphyrin + Fe2+ <=> Heme + 2 H+ (R00310, EC 4.98.1.1). Catalysed by protoporphyrin/coproporphyrin ferrochelatase: 101764370, 101777700.

[Phylloquinone biosynthesis, chorismate (+ phytyl-PP) => phylloquinol (module M00932, complete in this genome)]
1. Chorismate <=> Isochorismate (R01717, EC 5.4.4.2). Catalysed by menaquinone-specific isochorismate synthase: 101781411; isochorismate synthase / 2-succinyl-5-enolpyruvyl-6-hydroxy-3-cyclohexene-1-carboxylate synthase / 2-succinyl-6-hydroxy-2,4-cyclohexadiene-1-carboxylate synthase / o-succinylbenzoate synthase: 101780975.
2. Isochorismate => 2-Succinyl-5-enolpyruvyl-6-hydroxy-3-cyclohexene-1-carboxylate. Isochorismate + 2-Oxoglutarate <=> 2-Succinyl-5-enolpyruvyl-6-hydroxy-3-cyclohexene-1-carboxylate + CO2 (R08165, EC 2.2.1.9). Catalysed by isochorismate synthase / 2-succinyl-5-enolpyruvyl-6-hydroxy-3-cyclohexene-1-carboxylate synthase / 2-succinyl-6-hydroxy-2,4-cyclohexadiene-1-carboxylate synthase / o-succinylbenzoate synthase: 101780975.
3. 2-Succinyl-5-enolpyruvyl-6-hydroxy-3-cyclohexene-1-carboxylate => (1R,6R)-6-Hydroxy-2-succinylcyclohexa-2,4-diene-1-carboxylate. 2-Succinyl-5-enolpyruvyl-6-hydroxy-3-cyclohexene-1-carboxylate <=> (1R,6R)-6-Hydroxy-2-succinylcyclohexa-2,4-diene-1-carboxylate + Pyruvate (R08166, EC 4.2.99.20). Catalysed by isochorismate synthase / 2-succinyl-5-enolpyruvyl-6-hydroxy-3-cyclohexene-1-carboxylate synthase / 2-succinyl-6-hydroxy-2,4-cyclohexadiene-1-carboxylate synthase / o-succinylbenzoate synthase: 101780975.
4. (1R,6R)-6-Hydroxy-2-succinylcyclohexa-2,4-diene-1-carboxylate => 2-Succinylbenzoate. 2-Succinylbenzoate + H2O <=> (1R,6R)-6-Hydroxy-2-succinylcyclohexa-2,4-diene-1-carboxylate (R04031, EC 4.2.1.113). Catalysed by isochorismate synthase / 2-succinyl-5-enolpyruvyl-6-hydroxy-3-cyclohexene-1-carboxylate synthase / 2-succinyl-6-hydroxy-2,4-cyclohexadiene-1-carboxylate synthase / o-succinylbenzoate synthase: 101780975.
5. 2-Succinylbenzoate => 2-Succinylbenzoyl-CoA. ATP + 2-Succinylbenzoate + CoA <=> AMP + Diphosphate + 2-Succinylbenzoyl-CoA (R04030, EC 6.2.1.26). Catalysed by o-succinylbenzoate---CoA ligase: 101755048.
6. 2-Succinylbenzoyl-CoA => 1,4-Dihydroxy-2-naphthoyl-CoA. 2-Succinylbenzoyl-CoA <=> 1,4-Dihydroxy-2-naphthoyl-CoA + H2O (R07263, EC 4.1.3.36). Catalysed by naphthoate synthase: 101784601.
7. 1,4-Dihydroxy-2-naphthoyl-CoA => 1,4-Dihydroxy-2-naphthoate. 1,4-Dihydroxy-2-naphthoyl-CoA + H2O <=> 1,4-Dihydroxy-2-naphthoate + CoA (R07262, EC 3.1.2.28). Catalysed by 1,4-dihydroxy-2-naphthoyl-CoA hydrolase: 101756867, 101769977, 101771046, 101772939.
8. 1,4-Dihydroxy-2-naphthoate => 2-Carboxy-1,4-naphthoquinone. Reaction R12254. No gene is listed for this step.
9. 2-Carboxy-1,4-naphthoquinone + Phytyl diphosphate => 2-Phytyl-1,4-naphthoquinone. Phytyl diphosphate + 2-Carboxy-1,4-naphthoquinone <=> 2-Phytyl-1,4-naphthoquinone + Diphosphate + CO2 (R12255, EC 2.5.1.130). Catalysed by 2-carboxy-1,4-naphthoquinone phytyltransferase: 101782427.
10. 2-Phytyl-1,4-naphthoquinone => Demethylphylloquinol. 2-Phytyl-1,4-naphthoquinone + NADPH + H+ <=> Demethylphylloquinol + NADP+ (R11061, EC 1.6.5.12). Catalysed by demethylphylloquinone reductase: 101767448.
11. Demethylphylloquinol => Phylloquinol. Demethylphylloquinol + S-Adenosyl-L-methionine <=> Phylloquinol + S-Adenosyl-L-homocysteine (R04994, EC 2.1.1.329). Catalysed by demethylphylloquinol methyltransferase: 101763323.

[Riboflavin biosynthesis, plants and bacteria, GTP => riboflavin/FMN/FAD (module M00125, complete in this genome)]
1. GTP => 2,5-Diamino-6-(5-phospho-D-ribosylamino)pyrimidin-4(3H)-one. GTP + 4 H2O <=> Formate + 2,5-Diamino-6-(5-phospho-D-ribosylamino)pyrimidin-4(3H)-one + 2 Orthophosphate (R00425, EC 3.5.4.25). Catalysed by 3,4-dihydroxy 2-butanone 4-phosphate synthase / GTP cyclohydrolase II: 101755875, 101756387, 101783739.
2. 2,5-Diamino-6-(5-phospho-D-ribosylamino)pyrimidin-4(3H)-one => 5-Amino-6-(5'-phosphoribosylamino)uracil. 2,5-Diamino-6-(5-phospho-D-ribosylamino)pyrimidin-4(3H)-one + H2O <=> 5-Amino-6-(5'-phosphoribosylamino)uracil + Ammonia (R03459, EC 3.5.4.26). Catalysed by diaminohydroxyphosphoribosylaminopyrimidine deaminase / 5-amino-6-(5-phosphoribosylamino)uracil reductase: 101762852, 101782585.
3. 5-Amino-6-(5'-phosphoribosylamino)uracil => 5-Amino-6-(5'-phospho-D-ribitylamino)uracil. 5-Amino-6-(5'-phospho-D-ribitylamino)uracil + NADP+ <=> 5-Amino-6-(5'-phosphoribosylamino)uracil + NADPH + H+ (R03458, EC 1.1.1.193). Catalysed by diaminohydroxyphosphoribosylaminopyrimidine deaminase / 5-amino-6-(5-phosphoribosylamino)uracil reductase: 101762852, 101782585.
4. 5-Amino-6-(5'-phospho-D-ribitylamino)uracil => 5-Amino-6-(1-D-ribitylamino)uracil. 5-Amino-6-(5'-phospho-D-ribitylamino)uracil + H2O <=> 5-Amino-6-(1-D-ribitylamino)uracil + Orthophosphate (R07280, EC 3.1.3.104). Catalysed by FMN hydrolase / 5-amino-6-(5-phospho-D-ribitylamino)uracil phosphatase: 101763076; 5-amino-6-(5-phospho-D-ribitylamino)uracil phosphatase: 101763446, 101780613.
5. New starting compound: D-Ribulose 5-phosphate => L-3,4-Dihydroxybutan-2-one 4-phosphate. D-Ribulose 5-phosphate <=> L-3,4-Dihydroxybutan-2-one 4-phosphate + Formate (R07281, EC 4.1.99.12). Catalysed by 3,4-dihydroxy 2-butanone 4-phosphate synthase / GTP cyclohydrolase II: 101755875, 101756387, 101783739.
6. 5-Amino-6-(1-D-ribitylamino)uracil + L-3,4-Dihydroxybutan-2-one 4-phosphate => 6,7-Dimethyl-8-(D-ribityl)lumazine. 5-Amino-6-(1-D-ribitylamino)uracil + L-3,4-Dihydroxybutan-2-one 4-phosphate <=> 6,7-Dimethyl-8-(D-ribityl)lumazine + 2 H2O + Orthophosphate (R04457, EC 2.5.1.78). Catalysed by 6,7-dimethyl-8-ribityllumazine synthase: 101772495.
7. 6,7-Dimethyl-8-(D-ribityl)lumazine => Riboflavin. 2 6,7-Dimethyl-8-(D-ribityl)lumazine <=> Riboflavin + 5-Amino-6-(1-D-ribitylamino)uracil (R00066, EC 2.5.1.9). Catalysed by riboflavin synthase: 101760940.
8. Riboflavin => FMN. ATP + Riboflavin <=> ADP + FMN (R00549, EC 2.7.1.26). Catalysed by riboflavin kinase / FMN hydrolase: 101763001, 101770429.
9. FMN => FAD. ATP + FMN <=> Diphosphate + FAD (R00161, EC 2.7.7.2). Catalysed by FAD synthetase: 101755660.

[Ascorbate biosynthesis, plants, fructose-6P => ascorbate (module M00114, complete in this genome)]
1. D-Fructose 6-phosphate => D-Mannose 6-phosphate. D-Mannose 6-phosphate <=> D-Fructose 6-phosphate (R00772, EC 5.3.1.8). Catalysed by mannose-6-phosphate isomerase: 101752538, 101763679.
2. D-Mannose 6-phosphate <=> D-Mannose 1-phosphate (R01818, EC 5.4.2.8). Catalysed by phosphomannomutase: 101786142.
3. D-Mannose 1-phosphate => GDP-mannose. GTP + D-Mannose 1-phosphate <=> Diphosphate + GDP-mannose (R00885, EC 2.7.7.13). Catalysed by mannose-1-phosphate guanylyltransferase: 101759266, 101762706, 101765546, 101772314.
4. GDP-mannose <=> GDP-L-galactose (R00889, EC 5.1.3.18). Catalysed by GDP-D-mannose 3', 5'-epimerase: 101752979, 101772247, 101778042.
5. GDP-L-galactose => beta-L-Galactose 1-phosphate. GDP-L-galactose + D-Mannose 1-phosphate <=> beta-L-Galactose 1-phosphate + GDP-mannose (R07678, EC 2.7.7.69). Catalysed by GDP-L-galactose phosphorylase: 101757506, 101780560, 101785895.
6. beta-L-Galactose 1-phosphate => L-Galactose. beta-L-Galactose 1-phosphate + H2O <=> L-Galactose + Orthophosphate (R07674, EC 3.1.3.93). Catalysed by inositol-phosphate phosphatase / L-galactose 1-phosphate phosphatase: 101785092.
7. L-Galactose => L-Galactono-1,4-lactone. L-Galactose + NAD+ <=> L-Galactono-1,4-lactone + NADH + H+ (R07675, EC 1.1.1.316). Catalysed by L-galactose dehydrogenase: 101762145.
8. L-Galactono-1,4-lactone => Ascorbate. L-Galactono-1,4-lactone + 2 Ferricytochrome c <=> Ascorbate + 2 Ferrocytochrome c + 2 H+ (R00640, EC 1.3.2.3). Catalysed by L-galactono-1,4-lactone dehydrogenase: 101756029, 101769296.

[Tetrahydrofolate biosynthesis, GTP => THF (module M00126, complete in this genome)]
1. GTP => Formamidopyrimidine nucleoside triphosphate. GTP + H2O <=> Formamidopyrimidine nucleoside triphosphate (R00428, EC 3.5.4.16). Catalysed by GTP cyclohydrolase IA: 101777539.
2. Formamidopyrimidine nucleoside triphosphate => 2,5-Diaminopyrimidine nucleoside triphosphate. Formamidopyrimidine nucleoside triphosphate + H2O <=> 2,5-Diaminopyrimidine nucleoside triphosphate + Formate (R05046, EC 3.5.4.16). Catalysed by GTP cyclohydrolase IA: 101777539.
3. 2,5-Diaminopyrimidine nucleoside triphosphate <=> 2,5-Diamino-6-(5'-triphosphoryl-3',4'-trihydroxy-2'-oxopentyl)-amino-4-oxopyrimidine (R05048, EC 3.5.4.16). Catalysed by GTP cyclohydrolase IA: 101777539.
4. 2,5-Diamino-6-(5'-triphosphoryl-3',4'-trihydroxy-2'-oxopentyl)-amino-4-oxopyrimidine => 7,8-Dihydroneopterin 3'-triphosphate. 7,8-Dihydroneopterin 3'-triphosphate + H2O <=> 2,5-Diamino-6-(5'-triphosphoryl-3',4'-trihydroxy-2'-oxopentyl)-amino-4-oxopyrimidine (R04639, EC 3.5.4.16). Catalysed by GTP cyclohydrolase IA: 101777539.
5. 7,8-Dihydroneopterin 3'-triphosphate => Dihydroneopterin phosphate. Reaction R04638. No gene is listed for this step.
6. Dihydroneopterin phosphate => 7,8-Dihydroneopterin. Reaction R04621. No gene is listed for this step.
* Alternative to steps 5-6: 7,8-Dihydroneopterin 3'-triphosphate => 7,8-Dihydroneopterin. 7,8-Dihydroneopterin 3'-triphosphate + 3 H2O <=> 7,8-Dihydroneopterin + 3 Orthophosphate (R04620, EC 3.1.3.1). Catalysed by alkaline phosphatase D: 101762485.
7. 7,8-Dihydroneopterin => 6-(Hydroxymethyl)-7,8-dihydropterin. 7,8-Dihydroneopterin <=> Glycolaldehyde + 6-(Hydroxymethyl)-7,8-dihydropterin (R03504, EC 4.1.2.25). Catalysed by 7,8-dihydroneopterin aldolase/epimerase/oxygenase: 101767252, 101773590.
8. 6-(Hydroxymethyl)-7,8-dihydropterin => 6-Hydroxymethyl-7,8-dihydropterin diphosphate. ATP + 6-(Hydroxymethyl)-7,8-dihydropterin <=> AMP + 6-Hydroxymethyl-7,8-dihydropterin diphosphate (R03503, EC 2.7.6.3). Catalysed by 2-amino-4-hydroxy-6-hydroxymethyldihydropteridine diphosphokinase / dihydropteroate synthase: 101770243, 101784334.
9. From the product of step 7: 6-(Hydroxymethyl)-7,8-dihydropterin => Dihydropteroate. 6-(Hydroxymethyl)-7,8-dihydropterin + 4-Aminobenzoate <=> Dihydropteroate + H2O (R03066, EC 2.5.1.15). Catalysed by 2-amino-4-hydroxy-6-hydroxymethyldihydropteridine diphosphokinase / dihydropteroate synthase: 101770243, 101784334.
10. From the product of step 8: 6-Hydroxymethyl-7,8-dihydropterin diphosphate => Dihydropteroate. 6-Hydroxymethyl-7,8-dihydropterin diphosphate + 4-Aminobenzoate <=> Diphosphate + Dihydropteroate (R03067, EC 2.5.1.15). Catalysed by 2-amino-4-hydroxy-6-hydroxymethyldihydropteridine diphosphokinase / dihydropteroate synthase: 101770243, 101784334.
11. Dihydropteroate => Dihydrofolate. ATP + Dihydropteroate + L-Glutamate <=> ADP + Orthophosphate + Dihydrofolate (R02237, EC 6.3.2.12, 6.3.2.17). Catalysed by folylpolyglutamate synthase: 101759990, 101783523; dihydrofolate synthase: 101772222.
12. Dihydrofolate <=> Tetrahydrofolate. Tetrahydrofolate + NAD+ <=> Dihydrofolate + NADH + H+ (R00936, EC 1.5.1.3). Catalysed by dihydrofolate reductase / thymidylate synthase: 101772369, 101778216. Alternatively: Tetrahydrofolate + NADP+ <=> Dihydrofolate + NADPH + H+ (R00939, EC 1.5.1.3). Catalysed by dihydrofolate reductase / thymidylate synthase: 101772369, 101778216.

[Tocopherol/tocotorienol biosynthesis, homogentisate + phytyl/geranylgeranyl-PP => tocopherol/tocotorienol (module M00112, complete in this genome)]
1. Phytyl diphosphate + Homogentisate => 2-Methyl-6-phytylquinol. Phytyl diphosphate + Homogentisate <=> 2-Methyl-6-phytylquinol + Diphosphate + CO2 (R07500, EC 2.5.1.115). Catalysed by homogentisate phytyltransferase / homogentisate geranylgeranyltransferase: 101759318, 101784031.
2. 2-Methyl-6-phytylquinol => 2,3-Dimethyl-5-phytylquinol. 2-Methyl-6-phytylquinol + S-Adenosyl-L-methionine <=> 2,3-Dimethyl-5-phytylquinol + S-Adenosyl-L-homocysteine (R07501, EC 2.1.1.295). Catalysed by MPBQ/MSBQ methyltransferase: 101777009.
3. 2,3-Dimethyl-5-phytylquinol <=> gamma-Tocopherol (R07502, EC 5.5.1.24). Catalysed by tocopherol cyclase: 101764913.
4. gamma-Tocopherol => alpha-Tocopherol. S-Adenosyl-L-methionine + gamma-Tocopherol <=> S-Adenosyl-L-homocysteine + alpha-Tocopherol (R07236, EC 2.1.1.95). Catalysed by tocopherol O-methyltransferase: 101778567.
5. From the product of step 1: 2-Methyl-6-phytylquinol <=> delta-Tocopherol (R07503, EC 5.5.1.24). Catalysed by tocopherol cyclase: 101764913.
6. delta-Tocopherol => beta-Tocopherol. delta-Tocopherol + S-Adenosyl-L-methionine <=> beta-Tocopherol + S-Adenosyl-L-homocysteine (R07504, EC 2.1.1.95). Catalysed by tocopherol O-methyltransferase: 101778567.
7. From the substrate of step 1: Geranylgeranyl diphosphate + Homogentisate => 6-Geranylgeranyl-2-methylbenzene-1,4-diol. Geranylgeranyl diphosphate + Homogentisate <=> Diphosphate + 6-Geranylgeranyl-2-methylbenzene-1,4-diol + CO2 (R10708, EC 2.5.1.116). Catalysed by homogentisate phytyltransferase / homogentisate geranylgeranyltransferase: 101759318, 101784031.
8. 6-Geranylgeranyl-2-methylbenzene-1,4-diol => 6-Geranylgeranyl-2,3-dimethylbenzene-1,4-diol. S-Adenosyl-L-methionine + 6-Geranylgeranyl-2-methylbenzene-1,4-diol <=> S-Adenosyl-L-homocysteine + 6-Geranylgeranyl-2,3-dimethylbenzene-1,4-diol (R10710, EC 2.1.1.295). Catalysed by MPBQ/MSBQ methyltransferase: 101777009.
9. 6-Geranylgeranyl-2,3-dimethylbenzene-1,4-diol => gamma-Tocotrienol. gamma-Tocotrienol <=> 6-Geranylgeranyl-2,3-dimethylbenzene-1,4-diol (R10624, EC 5.5.1.24). Catalysed by tocopherol cyclase: 101764913.
10. gamma-Tocotrienol => alpha-Tocotrienol. S-Adenosyl-L-methionine + gamma-Tocotrienol <=> S-Adenosyl-L-homocysteine + alpha-Tocotrienol (R10491, EC 2.1.1.95). Catalysed by tocopherol O-methyltransferase: 101778567.
11. From the product of step 7: 6-Geranylgeranyl-2-methylbenzene-1,4-diol => delta-Tocotrienol. delta-Tocotrienol <=> 6-Geranylgeranyl-2-methylbenzene-1,4-diol (R10623, EC 5.5.1.24). Catalysed by tocopherol cyclase: 101764913.
12. delta-Tocotrienol => beta-Tocotrienol. S-Adenosyl-L-methionine + delta-Tocotrienol <=> S-Adenosyl-L-homocysteine + beta-Tocotrienol (R10492, EC 2.1.1.95). Catalysed by tocopherol O-methyltransferase: 101778567.

[Thiamine biosynthesis, plants, AIR (+ NAD+) => TMP/thiamine/TPP (module M00897, complete in this genome)]
1. Glycine + NAD+ => ADP-5-ethyl-4-methylthiazole-2-carboxylate. NAD+ + Glycine + [Protein]-L-cysteine <=> ADP-5-ethyl-4-methylthiazole-2-carboxylate + Nicotinamide + [Protein]-dehydroalanine + 3 H2O (R10685, EC 2.4.2.60). Catalysed by cysteine-dependent adenosine diphosphate thiazole synthase: 101752840, 101774400.
2. ADP-5-ethyl-4-methylthiazole-2-carboxylate => 2-(2-Carboxy-4-methylthiazol-5-yl)ethyl phosphate. Reaction R10711. No gene is listed for this step.
3. New starting compound: Aminoimidazole ribotide => 4-Amino-2-methyl-5-(phosphooxymethyl)pyrimidine. Aminoimidazole ribotide + S-Adenosyl-L-methionine <=> 4-Amino-2-methyl-5-(phosphooxymethyl)pyrimidine + 5'-Deoxyadenosine + L-Methionine + Formate + CO (R03472, EC 4.1.99.17). Catalysed by phosphomethylpyrimidine synthase: 101761078.
4. 4-Amino-2-methyl-5-(phosphooxymethyl)pyrimidine => 4-Amino-5-hydroxymethyl-2-methylpyrimidine diphosphate. ATP + 4-Amino-2-methyl-5-(phosphooxymethyl)pyrimidine <=> ADP + 4-Amino-5-hydroxymethyl-2-methylpyrimidine diphosphate (R04509, EC 2.7.4.7). Catalysed by hydroxymethylpyrimidine kinase / phosphomethylpyrimidine kinase / thiamine-phosphate diphosphorylase: 101753596.
5. 4-Amino-5-hydroxymethyl-2-methylpyrimidine diphosphate + 2-(2-Carboxy-4-methylthiazol-5-yl)ethyl phosphate => Thiamin monophosphate. 4-Amino-5-hydroxymethyl-2-methylpyrimidine diphosphate + 2-(2-Carboxy-4-methylthiazol-5-yl)ethyl phosphate <=> Thiamin monophosphate + Diphosphate + CO2 (R10712, EC 2.5.1.3). Catalysed by hydroxymethylpyrimidine kinase / phosphomethylpyrimidine kinase / thiamine-phosphate diphosphorylase: 101753596.
6. Thiamin monophosphate => Thiamine. Thiamin monophosphate + H2O <=> Thiamine + Orthophosphate (R02135, EC 3.1.3.100). Catalysed by thiamine phosphate phosphatase / amino-HMP aminohydrolase: 101769001.
7. Thiamine => Thiamin diphosphate. ATP + Thiamine <=> AMP + Thiamin diphosphate (R00619, EC 2.7.6.2). Catalysed by thiamine pyrophosphokinase: 101764298, 101782163.

[Pyrimidine ribonucleotide biosynthesis, UMP => UDP/UTP,CDP/CTP (module M00052, complete in this genome)]
1. UMP <=> UDP. ATP + UMP <=> ADP + UDP (R00158, EC 2.7.4.14, 2.7.4.22). Catalysed by uridylate kinase: 101761607, 101778293; UMP-CMP kinase: 101771934, 101773703, 101776677, 101777840.
2. UDP <=> UTP. ATP + UDP <=> ADP + UTP (R00156, EC 2.7.4.6). Catalysed by nucleoside-diphosphate kinase: 101755658, 101766493, 101780441, 101781016, 101781699.
3. UTP => CTP. ATP + UTP + Ammonia <=> ADP + Orthophosphate + CTP (R00571, EC 6.3.4.2). Catalysed by CTP synthase: 101769502, 101770039, 101775508, 101783072. Alternatively: ATP + UTP + L-Glutamine + H2O <=> ADP + Orthophosphate + CTP + L-Glutamate (R00573, EC 6.3.4.2). Catalysed by CTP synthase: 101769502, 101770039, 101775508, 101783072.
4. CTP <=> CDP. ATP + CDP <=> ADP + CTP (R00570, EC 2.7.4.6). Catalysed by nucleoside-diphosphate kinase: 101755658, 101766493, 101780441, 101781016, 101781699.

[NAD biosynthesis, aspartate => quinolinate => NAD (module M00115, complete in this genome)]
1. L-Aspartate => Iminoaspartate. L-Aspartate + Oxygen <=> Iminoaspartate + Hydrogen peroxide (R00481, EC 1.4.3.16). Catalysed by L-aspartate oxidase: 101768425.
2. Iminoaspartate => Quinolinate. Quinolinate + 2 H2O + Orthophosphate <=> Iminoaspartate + Glycerone phosphate (R04292, EC 2.5.1.72). Catalysed by quinolinate synthase: 101765379.
3. Quinolinate => Nicotinate D-ribonucleotide. Nicotinate D-ribonucleotide + Diphosphate + CO2 <=> Quinolinate + 5-Phospho-alpha-D-ribose 1-diphosphate (R03348, EC 2.4.2.19). Catalysed by nicotinate-nucleotide pyrophosphorylase (carboxylating): 101786789.
4. Nicotinate D-ribonucleotide => Deamino-NAD+. ATP + Nicotinate D-ribonucleotide <=> Diphosphate + Deamino-NAD+ (R03005, EC 2.7.7.1, 2.7.7.18). Catalysed by nicotinamide mononucleotide adenylyltransferase: 101765724.
5. Deamino-NAD+ => NAD+. ATP + Deamino-NAD+ + L-Glutamine + H2O <=> AMP + Diphosphate + NAD+ + L-Glutamate (R00257, EC 6.3.5.1). Catalysed by NAD+ synthase (glutamine-hydrolysing): 101778058.

[Coenzyme A biosynthesis, pantothenate => CoA (module M00120, complete in this genome)]
1. Pantothenate => D-4'-Phosphopantothenate. ATP + Pantothenate <=> ADP + D-4'-Phosphopantothenate (R03018, EC 2.7.1.33). Catalysed by type II pantothenate kinase: 101786577.
2. D-4'-Phosphopantothenate => (R)-4'-Phosphopantothenoyl-L-cysteine. ATP + D-4'-Phosphopantothenate + L-Cysteine <=> AMP + Diphosphate + (R)-4'-Phosphopantothenoyl-L-cysteine (R04230, EC 6.3.2.51). Catalysed by phosphopantothenate---cysteine ligase (ATP): 101763961, 101772064.
3. (R)-4'-Phosphopantothenoyl-L-cysteine => Pantetheine 4'-phosphate. (R)-4'-Phosphopantothenoyl-L-cysteine <=> Pantetheine 4'-phosphate + CO2 (R03269, EC 4.1.1.36). Catalysed by phosphopantothenoylcysteine decarboxylase: 101771111, 101779057.
4. Pantetheine 4'-phosphate => Dephospho-CoA. ATP + Pantetheine 4'-phosphate <=> Diphosphate + Dephospho-CoA (R03035, EC 2.7.7.3). Catalysed by pantetheine-phosphate adenylyltransferase: 101762227, 101770052.
5. Dephospho-CoA => CoA. ATP + Dephospho-CoA <=> ADP + CoA (R00130, EC 2.7.1.24). Catalysed by dephospho-CoA kinase: 101784470.

[Biotin biosynthesis, pimeloyl-ACP/CoA => biotin (module M00123, complete in this genome)]
1. Pimeloyl-[acyl-carrier protein] => 8-Amino-7-oxononanoate. Pimeloyl-[acyl-carrier protein] + L-Alanine <=> 8-Amino-7-oxononanoate + Acyl-carrier protein + CO2 (R10124, EC 2.3.1.47). Catalysed by 8-amino-7-oxononanoate synthase: 101780932.
2. New starting compound: Pimeloyl-CoA => 8-Amino-7-oxononanoate. Pimeloyl-CoA + L-Alanine <=> 8-Amino-7-oxononanoate + CoA + CO2 (R03210, EC 2.3.1.47). Catalysed by 8-amino-7-oxononanoate synthase: 101780932.
3. 8-Amino-7-oxononanoate => 7,8-Diaminononanoate. S-Adenosyl-L-methionine + 8-Amino-7-oxononanoate <=> S-Adenosyl-4-methylthio-2-oxobutanoate + 7,8-Diaminononanoate (R03231, EC 2.6.1.62). Catalysed by bifunctional dethiobiotin synthetase / spermidine---8-amino-7-oxononanoate transaminase: 101776659.
4. 7,8-Diaminononanoate => Dethiobiotin. ATP + 7,8-Diaminononanoate + CO2 <=> ADP + Orthophosphate + Dethiobiotin (R03182, EC 6.3.3.3). Catalysed by bifunctional dethiobiotin synthetase / spermidine---8-amino-7-oxononanoate transaminase: 101776659.
5. Dethiobiotin => Biotin. Dethiobiotin + Sulfur donor + 2 S-Adenosyl-L-methionine + 2 e- + 2 H+ <=> Biotin + 2 L-Methionine + 2 5'-Deoxyadenosine (R01078, EC 2.8.1.6). Catalysed by biotin synthase: 101755195, 101757458.

[Molybdenum cofactor biosynthesis, GTP => molybdenum cofactor (module M00880, complete in this genome)]
1. GTP => (8S)-3',8-Cyclo-7,8-dihydroguanosine 5'-triphosphate. GTP + S-Adenosyl-L-methionine + Reduced acceptor <=> (8S)-3',8-Cyclo-7,8-dihydroguanosine 5'-triphosphate + 5'-Deoxyadenosine + L-Methionine + Acceptor (R09394, EC 4.1.99.22). Catalysed by GTP 3',8-cyclase: 101774775.
2. (8S)-3',8-Cyclo-7,8-dihydroguanosine 5'-triphosphate => Precursor Z. (8S)-3',8-Cyclo-7,8-dihydroguanosine 5'-triphosphate + H2O <=> Precursor Z + Diphosphate (R11372, EC 4.6.1.17). Catalysed by cyclic pyranopterin monophosphate synthase: 101763066.
3. Precursor Z => Molybdopterin. Precursor Z + 2 Thiocarboxy-[sulfur-carrier protein] <=> Molybdopterin + 2 Sulfur-carrier protein (R09395, EC 2.8.1.12). Catalysed by molybdopterin synthase catalytic subunit: 101786078.
4. Molybdopterin => Adenylated molybdopterin. ATP + Molybdopterin <=> Diphosphate + Adenylated molybdopterin (R09726, EC 2.7.7.75). Catalysed by gephyrin: 101771834.
5. Adenylated molybdopterin => Molybdoenzyme molybdenum cofactor. Adenylated molybdopterin + Molybdate <=> Molybdoenzyme molybdenum cofactor + AMP + H2O (R09735, EC 2.10.1.1). Catalysed by gephyrin: 101771834.

[Adenine ribonucleotide biosynthesis, IMP => ADP,ATP (module M00049, complete in this genome)]
1. IMP => N6-(1,2-Dicarboxyethyl)-AMP. GTP + IMP + L-Aspartate <=> GDP + Orthophosphate + N6-(1,2-Dicarboxyethyl)-AMP (R01135, EC 6.3.4.4). Catalysed by adenylosuccinate synthase: 101758496, 101759604.
2. N6-(1,2-Dicarboxyethyl)-AMP => AMP. N6-(1,2-Dicarboxyethyl)-AMP <=> Fumarate + AMP (R01083, EC 4.3.2.2). Catalysed by adenylosuccinate lyase: 101773652.
